# Biosynthesis of nucleotide sugars - Rhodococcus sp. WAY2
KEGG pathway rhwy01250
Organism: Rhodococcus sp. WAY2 (Prokaryotes > Bacteria > Actinomycetota > Rhodococcus)
Genes are placed on KEGG's reference pathway by orthology. The organism may not use every step.
Only part of this genome's gene assignments is listed here.
Class: Pathway map

UDP-Glc biosynthesis, Glc => UDP-Glc (module M00549, complete in this genome):
1) alpha-D-Glucose => alpha-D-Glucose 6-phosphate. Polyphosphate + alpha-D-Glucose <=> Polyphosphate + alpha-D-Glucose 6-phosphate (R02189, EC 2.7.1.63). Catalysed by polyphosphate glucokinase: ppgK (GFS60_05921).
2) alpha-D-Glucose 6-phosphate => D-Glucose 1-phosphate. D-Glucose 1-phosphate <=> alpha-D-Glucose 6-phosphate (R00959, EC 5.4.2.2). Catalysed by phosphoglucomutase: pgm (GFS60_05621).
3) D-Glucose 1-phosphate => UDP-glucose. UTP + D-Glucose 1-phosphate <=> Diphosphate + UDP-glucose (R00289, EC 2.7.7.9). Catalysed by UTP--glucose-1-phosphate uridylyltransferase: galU (GFS60_04882).

dTDP-L-Rha biosynthesis, Glc-1P => dTDP-L-Rha (module M00793, complete in this genome):
1) D-Glucose 1-phosphate => dTDP-glucose. Reaction R02328.
2) dTDP-glucose => dTDP-4-oxo-6-deoxy-D-glucose. dTDP-glucose <=> dTDP-4-oxo-6-deoxy-D-glucose + H2O (R06513, EC 4.2.1.46). Catalysed by dTDP-glucose 4,6-dehydratase: rmlB (GFS60_00494), rfbB (GFS60_03105), rmlB (GFS60_04671).
3) dTDP-4-oxo-6-deoxy-D-glucose => dTDP-4-dehydro-beta-L-rhamnose. Reaction R06514.
4) dTDP-4-dehydro-beta-L-rhamnose => dTDP-L-rhamnose. dTDP-L-rhamnose + NADP+ <=> dTDP-4-dehydro-beta-L-rhamnose + NADPH + H+ (R02777, EC 1.1.1.133). Catalysed by dTDP-4-dehydrorhamnose reductase: rfbD (GFS60_05515).

ADP-LDmanHep biosynthesis, sedoheptulose-7P => ADP-LDmanHep (module M00064, partly present):
1) Sedoheptulose 7-phosphate <=> D-glycero-beta-D-manno-Heptose 7-phosphate (R05645, EC 5.3.1.28). Catalysed by D-sedoheptulose 7-phosphate isomerase: gmhA (GFS60_00967), gmhA (GFS60_03101).
2) D-glycero-beta-D-manno-Heptose 7-phosphate => D-glycero-beta-D-manno-Heptose 1,7-bisphosphate. ATP + D-glycero-beta-D-manno-Heptose 7-phosphate <=> ADP + D-glycero-beta-D-manno-Heptose 1,7-bisphosphate (R05646, EC 2.7.1.167). Catalysed by D-beta-D-heptose 7-phosphate kinase / D-beta-D-heptose 1-phosphate adenosyltransferase: hldE (GFS60_03100).
3) D-glycero-beta-D-manno-Heptose 1,7-bisphosphate => D-glycero-beta-D-manno-Heptose 1-phosphate. Reaction R05647.
4) D-glycero-beta-D-manno-Heptose 1-phosphate => ADP-D-glycero-beta-D-manno-heptose. ATP + D-glycero-beta-D-manno-Heptose 1-phosphate <=> Diphosphate + ADP-D-glycero-beta-D-manno-heptose (R05644, EC 2.7.7.70). Catalysed by D-beta-D-heptose 7-phosphate kinase / D-beta-D-heptose 1-phosphate adenosyltransferase: hldE.
5) ADP-D-glycero-beta-D-manno-heptose => ADP-L-glycero-beta-D-manno-heptose. Reaction R05176.

Further reactions:
- D-Fructose 6-phosphate => D-Glucosamine 6-phosphate. L-Glutamine + D-Fructose 6-phosphate <=> L-Glutamate + D-Glucosamine 6-phosphate (R00768, EC 2.6.1.16). Catalysed by glutamine---fructose-6-phosphate transaminase (isomerizing): glmS (GFS60_05390).
- UDP-N-acetyl-alpha-D-glucosamine => UDP-N-acetyl-3-(1-carboxyvinyl)-D-glucosamine. Phosphoenolpyruvate + UDP-N-acetyl-alpha-D-glucosamine <=> UDP-N-acetyl-3-(1-carboxyvinyl)-D-glucosamine + Orthophosphate (R00660, EC 2.5.1.7). Catalysed by UDP-N-acetylglucosamine 1-carboxyvinyltransferase: murA (GFS60_02306).
- CDP-4-dehydro-6-deoxy-D-glucose => CDP-4-dehydro-3,6-dideoxy-D-glucose. CDP-4-dehydro-3,6-dideoxy-D-glucose + NAD+ + H2O <=> CDP-4-dehydro-6-deoxy-D-glucose + NADH + H+ (R03391, EC 1.17.1.1). Catalysed by CDP-4-dehydro-6-deoxyglucose reductase, E3: mmoC (GFS60_07576).
- CDP-4-dehydro-6-deoxy-D-glucose => CDP-4-dehydro-3,6-dideoxy-D-glucose. CDP-4-dehydro-3,6-dideoxy-D-glucose + NADP+ + H2O <=> CDP-4-dehydro-6-deoxy-D-glucose + NADPH + H+ (R03392, EC 1.17.1.1). Catalysed by CDP-4-dehydro-6-deoxyglucose reductase, E3: mmoC.
- D-Mannose 6-phosphate <=> D-Mannose 1-phosphate (R01818, EC 5.4.2.8). Catalysed by phosphomannomutase: manB (GFS60_05524).
- Sedoheptulose 7-phosphate <=> D-glycero-alpha-D-manno-Heptose 7-phosphate (R09769, EC 5.3.1.28). Catalysed by D-sedoheptulose 7-phosphate isomerase: gmhA.
- UDP-glucose => UDP-glucuronate. UDP-glucose + H2O + 2 NAD+ <=> UDP-glucuronate + 2 NADH + 2 H+ (R00286, EC 1.1.1.22). Catalysed by UDPglucose 6-dehydrogenase: ugd (GFS60_03097), ugd (GFS60_04682).
- alpha-D-Galactose => alpha-D-Galactose 1-phosphate. ATP + alpha-D-Galactose <=> ADP + alpha-D-Galactose 1-phosphate (R01092, EC 2.7.1.6). Catalysed by galactokinase: galK (GFS60_04710).
- D-Glucose 1-phosphate => ADP-glucose. ATP + D-Glucose 1-phosphate <=> Diphosphate + ADP-glucose (R00948, EC 2.7.7.27). Catalysed by glucose-1-phosphate adenylyltransferase: glgC (GFS60_05188).
- alpha-D-Glucose 6-phosphate <=> D-Fructose 6-phosphate (R13199, EC 5.3.1.9). Catalysed by glucose-6-phosphate isomerase: pgi (GFS60_00211), pgi (GFS60_04793).
- D-Fructose => D-Fructose 6-phosphate. ATP + D-Fructose <=> ADP + D-Fructose 6-phosphate (R00760, EC 2.7.1.4). Catalysed by fructokinase: pfkB (GFS60_03715).

Modules complete in this genome:
- UDP-Glc biosynthesis, Glc => UDP-Glc (M00549)
- UDP-Gal biosynthesis, Gal => UDP-Gal (M00554)
- dTDP-L-Rha biosynthesis, Glc-1P => dTDP-L-Rha (M00793)
- UDP-GlcNAc biosynthesis, prokaryotes, Fru-6P => UDP-GlcNAc (M00909)
- UDP-MurNAc biosynthesis, Fru-6P => UDP-MurNAc (M00995)
- GDP-Man biosynthesis, Fru-6P => GDP-Man (M01000)
